glycogen degradation I in an organism or community that the file does not name
Subsystem of SGB_021 (petemeng/metagenomics-best-practices), a genome-scale metabolic model of an organism or community that the file does not name. It holds 58 reactions and 5 genes.

- H2O + Sucrose => D-Glucose + D-Fructose in the cytosol. sucrose glucohydrolase (EC 3.2.1.26, 3.2.1.48), encoded by SGB_021__k141_37767_2 or SGB_021__k141_42221_2.
- D-Glucose + ATP => H+ + ADP + D-glucose-6-phosphate in the cytosol. ATP:D-glucose 6-phosphotransferase (EC 2.7.1.1, 2.7.1.2), no gene assigned.
- Glucose-1-phosphate <=> D-glucose-6-phosphate in the cytosol. alpha-D-Glucose 1-phosphate 1,6-phosphomutase (EC 5.4.2.2), encoded by SGB_021__k141_21023_1.
- D-Glucose + ITP => H+ + D-glucose-6-phosphate + IDP in the cytosol. ITP:D-glucose 6-phosphotransferase (EC 2.7.1.1, 2.7.1.2), no gene assigned.
- D-Glucose + dATP => H+ + D-glucose-6-phosphate + dADP in the cytosol. dATP:D-glucose 6-phosphotransferase (EC 2.7.1.1, 2.7.1.2), no gene assigned.
- Maltose + Amylotriose <=> D-Glucose + Maltotetraose in the cytosol. Amylomaltase (maltotriose) (EC 2.4.1.25), encoded by SGB_021__k141_22248_2.
- Maltose + Maltotetraose <=> D-Glucose + Maltopentaose in the cytosol. Amylomaltase (maltotetraose) (EC 2.4.1.25), encoded by SGB_021__k141_22248_2.
- Maltose + Maltopentaose <=> D-Glucose + Maltohexaose in the cytosol. Amylomaltase (maltopentaose) (EC 2.4.1.25), encoded by SGB_021__k141_22248_2.
- Maltose + Maltohexaose <=> D-Glucose + Maltoheptaose in the cytosol. Amylomaltase (maltohexaose) (EC 2.4.1.25), encoded by SGB_021__k141_22248_2.
- ATP + D-Fructose => H+ + ADP + D-fructose-6-phosphate in the cytosol. ATP:D-fructose 6-phosphotransferase (EC 2.7.1.1, 2.7.1.2), no gene assigned.
- D-Fructose + ITP => H+ + IDP + D-fructose-6-phosphate in the cytosol. ITP:D-fructose 6-phosphotransferase (EC 2.7.1.1, 2.7.1.2), no gene assigned.
- D-Fructose + dATP => H+ + D-fructose-6-phosphate + dADP in the cytosol. dATP:D-fructose 6-phosphotransferase (EC 2.7.1.1, 2.7.1.2), no gene assigned.
- ATP + D-Fructose => H+ + ADP + 6-O-phosphonato-beta-D-fructofuranose in the cytosol. ATP:D-fructose 6-phosphotransferase (EC 2.7.1.1, 2.7.1.2), no gene assigned.
- D-Fructose + ITP => H+ + IDP + 6-O-phosphonato-beta-D-fructofuranose in the cytosol. ITP:D-fructose 6-phosphotransferase (EC 2.7.1.1, 2.7.1.2), no gene assigned.
- D-Fructose + dATP => H+ + dADP + 6-O-phosphonato-beta-D-fructofuranose in the cytosol. dATP:D-fructose 6-phosphotransferase (EC 2.7.1.1, 2.7.1.2), no gene assigned.
- Ribose 1-phosphate <=> ribose-5-phosphate in the cytosol. D-Ribose 1,5-phosphomutase (EC 5.4.2.2), encoded by SGB_021__k141_21023_1.
- ATP + D-Mannose => H+ + ADP + D-mannose-6-phosphate in the cytosol. ATP:D-mannose 6-phosphotransferase (EC 2.7.1.1, 2.7.1.2), no gene assigned.
- ITP + D-Mannose => H+ + IDP + D-mannose-6-phosphate in the cytosol. ITP:D-mannose 6-phosphotransferase (EC 2.7.1.1, 2.7.1.2), no gene assigned.
- dATP + D-Mannose => H+ + dADP + D-mannose-6-phosphate in the cytosol. dATP:D-mannose 6-phosphotransferase (EC 2.7.1.1, 2.7.1.2), no gene assigned.
- ATP + GLUM => H+ + ADP + D-Glucosamine phosphate in the cytosol. ATP:D-glucosamine 6-phosphotransferase (EC 2.7.1.1, 2.7.1.2), no gene assigned.
- ITP + GLUM => H+ + IDP + D-Glucosamine phosphate in the cytosol. ITP:D-glucosamine 6-phosphotransferase (EC 2.7.1.1, 2.7.1.2), no gene assigned.
- dATP + GLUM => H+ + D-Glucosamine phosphate + dADP in the cytosol. dATP:D-glucosamine 6-phosphotransferase (EC 2.7.1.1, 2.7.1.2), no gene assigned.
- ATP + D-Hexose => ADP + D-Hexose 6-phosphate in the cytosol. ATP:D-hexose 6-phosphotransferase (EC 2.7.1.1, 2.7.1.2), no gene assigned.
- ITP + D-Hexose => IDP + D-Hexose 6-phosphate in the cytosol. ITP:D-hexose 6-phosphotransferase (EC 2.7.1.1, 2.7.1.2), no gene assigned.
- dATP + D-Hexose => dADP + D-Hexose 6-phosphate in the cytosol. dATP:D-hexose 6-phosphotransferase (EC 2.7.1.1, 2.7.1.2), no gene assigned.
- ATP + Sorbitol => H+ + ADP + Sorbitol 6-phosphate in the cytosol. ATP:D-hexose 6-phosphotransferase (EC 2.7.1.1, 2.7.1.2), no gene assigned.
- ITP + Sorbitol => H+ + IDP + Sorbitol 6-phosphate in the cytosol. ITP:D-hexose 6-phosphotransferase (EC 2.7.1.1, 2.7.1.2), no gene assigned.
- Sorbitol + dATP => H+ + dADP + Sorbitol 6-phosphate in the cytosol. dATP:D-hexose 6-phosphotransferase (EC 2.7.1.1, 2.7.1.2), no gene assigned.
- alpha-D-Hexose 1-phosphate <=> alpha-D-Hexose 6-phosphate in the cytosol. alpha-D-Hexose 1-phosphate 1,6-phosphomutase (EC 5.4.2.2), encoded by SGB_021__k141_21023_1.
- H2O + Amylotriose => Maltose + D-Glucose in the cytosol. Maltodextrin glucosidase (maltotriose) (EC 3.2.1.20), encoded by SGB_021__k141_42221_2.
- H2O + Maltose => 2 D-Glucose in the cytosol. maltose glucohydrolase (EC 3.2.1.20), encoded by SGB_021__k141_42221_2.
- Phosphate + Starch => Glucose-1-phosphate + Amylose in the cytosol. 1,4-alpha-D-Glucan:orthophosphate alpha-D-glucosyltransferase (EC 2.4.1.1), encoded by SGB_021__k141_24010_6.
- Phosphate + branching glycogen <=> Glucose-1-phosphate + glycogen(n-1)branch in the cytosol. glycogen phosphorylase (EC 2.4.1.1), encoded by SGB_021__k141_24010_6.
- Glucose-1-phosphate <=> beta-D-Glucose 6-phosphate in the cytosol. alpha-D-glucose 1,6-phosphomutase (EC 5.4.2.2), encoded by SGB_021__k141_21023_1.
- 5 H2O + Dextrin => 6 D-Glucose in the cytosol. Maltodextrin glucosidase (dextrin) (EC 3.2.1.20), encoded by SGB_021__k141_42221_2.
- H2O + alpha-Maltose => 2 ALPHA-D-GLUCOSE in the cytosol. maltose glucohydrolase (EC 3.2.1.20), encoded by SGB_021__k141_42221_2.
- ITP + ALPHA-D-GLUCOSE => H+ + IDP + 6-O-phosphonato-alpha-D-glucopyranose in the cytosol. ITP:D-glucose 6-phosphotransferase (EC 2.7.1.1, 2.7.1.2), no gene assigned.
- dATP + ALPHA-D-GLUCOSE => H+ + dADP + 6-O-phosphonato-alpha-D-glucopyranose in the cytosol. dATP:D-glucose 6-phosphotransferase (EC 2.7.1.1, 2.7.1.2), no gene assigned.
- ATP + ALPHA-D-GLUCOSE => H+ + ADP + 6-O-phosphonato-alpha-D-glucopyranose in the cytosol. ATP:alpha-D-glucose 6-phosphotransferase (EC 2.7.1.1, 2.7.1.2), no gene assigned.
- H2O + beta-Maltose => 2 ALPHA-D-GLUCOSE in the cytosol. maltose glucohydrolase (EC 3.2.1.20), encoded by SGB_021__k141_42221_2.
- H2O + Sucrose => D-Fructose + beta-D-Glucose in the cytosol. sucrose glucohydrolase (EC 3.2.1.20), encoded by SGB_021__k141_42221_2.
- ATP + beta-D-Glucose => H+ + ADP + beta-D-Glucose 6-phosphate in the cytosol. ATP:beta-D-glucose 6-phosphotransferase (EC 2.7.1.1, 2.7.1.2), no gene assigned.
- ITP + beta-D-Glucose => H+ + IDP + beta-D-Glucose 6-phosphate in the cytosol. ITP:D-glucose 6-phosphotransferase (EC 2.7.1.1, 2.7.1.2), no gene assigned.
- dATP + beta-D-Glucose => H+ + dADP + beta-D-Glucose 6-phosphate in the cytosol. dATP:D-glucose 6-phosphotransferase (EC 2.7.1.1, 2.7.1.2), no gene assigned.
- H2O + Sucrose => D-Fructose + ALPHA-D-GLUCOSE in the cytosol. sucrose glucohydrolase (EC 3.2.1.20), encoded by SGB_021__k141_42221_2.
- Ribose 1-phosphate <=> alpha-D-Ribose 5-phosphate in the cytosol. D-Ribose 1,5-phosphomutase (EC 5.4.2.2), encoded by SGB_021__k141_21023_1.
- ATP + ALPHA-D-MANNOSE => H+ + ADP + D-mannose-6-phosphate in the cytosol. ATP:D-mannose 6-phosphotransferase (EC 2.7.1.1, 2.7.1.2), no gene assigned.
- ATP + beta-D-Mannose => H+ + ADP + D-mannose-6-phosphate in the cytosol. ATP:D-mannose 6-phosphotransferase (EC 2.7.1.1, 2.7.1.2), no gene assigned.
- ITP + ALPHA-D-MANNOSE => H+ + IDP + D-mannose-6-phosphate in the cytosol. ITP:D-mannose 6-phosphotransferase (EC 2.7.1.1, 2.7.1.2), no gene assigned.
- ITP + beta-D-Mannose => H+ + IDP + D-mannose-6-phosphate in the cytosol. ITP:D-mannose 6-phosphotransferase (EC 2.7.1.1, 2.7.1.2), no gene assigned.
- dATP + ALPHA-D-MANNOSE => H+ + dADP + D-mannose-6-phosphate in the cytosol. dATP:D-mannose 6-phosphotransferase (EC 2.7.1.1, 2.7.1.2), no gene assigned.
- dATP + beta-D-Mannose => H+ + dADP + D-mannose-6-phosphate in the cytosol. dATP:D-mannose 6-phosphotransferase (EC 2.7.1.1, 2.7.1.2), no gene assigned.
- ATP + beta-D-Glucosamine => H+ + ADP + D-Glucosamine phosphate in the cytosol. ATP:D-glucosamine 6-phosphotransferase (EC 2.7.1.1, 2.7.1.2), no gene assigned.
- ITP + beta-D-Glucosamine => H+ + IDP + D-Glucosamine phosphate in the cytosol. ITP:D-glucosamine 6-phosphotransferase (EC 2.7.1.1, 2.7.1.2), no gene assigned.
- dATP + beta-D-Glucosamine => H+ + D-Glucosamine phosphate + dADP in the cytosol. dATP:D-glucosamine 6-phosphotransferase (EC 2.7.1.1, 2.7.1.2), no gene assigned.
- ATP + FRUCTOSE => H+ + ADP + 6-O-phosphonato-beta-D-fructofuranose in the cytosol. ATP:D-fructose 6-phosphotransferase (EC 2.7.1.1, 2.7.1.2), no gene assigned.
- Phosphate + Dextrin => Glucose-1-phosphate + Amylose in the cytosol. R06185 (EC 2.4.1.1), encoded by SGB_021__k141_24010_6.
- 3 H2O + Maltodextrin => 4 D-Glucose in the cytosol. maltodextrin glucosidase (EC 3.2.1.20), encoded by SGB_021__k141_42221_2.